One subsystem of Path2Models BMID000000141233, a genome-scale metabolic model of Azobacteroides pseudotrichonymphae genomovar. CFP2: 2 reactions and 3 genes.
The model assigns no subsystems; reactions are grouped by the KEGG pathway of their KEGG reaction, so a group may be only a fragment of its pathway. Arrows are two-way because the pipeline did not curate directions.

reaction | equation | compartment | EC | gene rule | PMID
L-Phenylalanine:2-oxoglutarate aminotransferase | 2-oxoglutarate + L-phenylalanine <=> keto-phenylpyruvate + L-glutamate | intracellular | 2.6.1.1, 2.6.1.24, 2.6.1.42, 2.6.1.5, 2.6.1.57, 2.6.1.58, 2.6.1.60, 2.6.1.7, 2.6.1.9 | CFPG_032 or CFPG_356 or CFPG_438 | -
L-phenylalanine:pyruvate aminotransferase | pyruvate + L-phenylalanine <=> keto-phenylpyruvate + L-alanine zwitterion | intracellular | 2.6.1.58 | CFPG_032 or CFPG_356 or CFPG_438 | -

Genes: CFPG_032, CFPG_356, CFPG_438

Subsystem: Tropane, piperidine and pyridine alkaloid biosynthesis